907262.3 (emmamglass/bacterialvaginosis_interactions): Pentose and glucuronate interconversions
Organism: Gardnerella vaginalis 41V
8 reactions and 8 genes.
The model file names no subsystems; reactions are grouped by the subsystem or pathway that their identifiers have in BiGG, VMH, KEGG or MetaCyc, so a group may be only a fragment of its pathway.
Identifiers like est:DN752_12410 are KEGG genes, often of other species, which seem to stand in for this genome's matching genes.

reaction | equation | compartment | EC | gene rule | PMID
rxn01306_c: 2-Dehydro-3-Deoxy-D-Pentonate Glycolaldehyde-Lyase (Pyruvate-Forming) | 2-Dehydro-3-deoxy-D-xylonate ⇌ Glycolaldehyde + Pyruvate | cytosol | 4.1.2.28 | est:DN752_12410 or gvh:HMPREF9231_0874 | -
rxn38835_c: D-xylose aldose-ketose-isomerase | alpha-D-Xylose ⇌ D-Lyxulose | cytosol | 5.3.1.5 | bad:BAD_0422 | -
rxn32122_c: Xylulokinase | ATP + D-Lyxulose ⇌ ADP + H+ + D-Xylulose5-phosphate | cytosol | 2.7.1.17 | bgx:ESN35_08215 | -
rxn04082_c: L-ribulose-5-phosphate 4-epimerase | L-ribulose-5-phosphate ⇌ D-Xylulose5-phosphate | cytosol | 5.1.3.4 | gvh:HMPREF9231_1182 | -
rxn38117_c: GALU | UTP + Glucose-1-phosphate ⇌ PPi + UDP-glucose | cytosol | 2.7.7.9 | gvh:HMPREF9231_0746 | -
rxn15245_c: L-Arabinose aldose-ketose-isomerase | alpha-L-Arabinose ⇌ L-Ribulose | cytosol | 5.3.1.4 | gvh:HMPREF9231_1181 | -
rxn01763_c: ATP:L-ribulose 5-phosphotransferase | ATP + L-Ribulose ⇌ L-ribulose-5-phosphate + ADP + H+ | cytosol | 2.7.1.16 | lpl:lp_3556 | -
rxn15219_c: ATP:D-ribulose 5-phosphotransferase | alpha-D-Ribulose + ATP ⇌ ADP + H+ + D-Ribulose5-phosphate | cytosol | 2.7.1.16 | lpl:lp_3556 | -